A KEGG organism pathway
Organism: Staphylococcus sp. NRL 16/872 (Prokaryotes > Bacteria > Bacilli > Staphylococcus)
Projected from a reference pathway through KEGG orthologs, so not all of it need apply to this organism.
Only part of this genome's gene assignments is listed here.

Reactions
  Nitrite => Ammonia. Ammonia + 3 NAD+ + 2 H2O <=> Nitrite + 3 NADH + 3 H+ (R00787, EC 1.7.1.4). Catalysed by nitrite reductase [NAD(P)H] large subunit: nirB (MT340_002695).
  Nitrite => Ammonia. Ammonia + 3 NADP+ + 2 H2O <=> Nitrite + 3 NADPH + 3 H+ (R00789, EC 1.7.1.4). Catalysed by nitrite reductase [NAD(P)H] large subunit: nirB.
  Ammonia => L-Glutamine. ATP + L-Glutamate + Ammonia <=> ADP + Orthophosphate + L-Glutamine (R00253, EC 6.3.1.2). Catalysed by glutamine synthetase: glnA (MT340_007710).

Name of this pathway: Nitrogen metabolism - Staphylococcus sp. NRL 16/872
KEGG pathway staz00910
Class: Metabolism > Energy metabolism

The biological process of the nitrogen cycle is a complex interplay among different microorganisms catalyzing different reactions, where nitrogen is found in various oxidation states ranging from +5 in nitrate to -3 in ammonia. The core nitrogen cycle involves four reduction pathways and two oxidation pathways. Nitrogen fixation is the process of reducing atmospheric molecular nitrogen to ammonia, a biologically useful reduced form incorporated into amino acids and other vital compounds. The ability of fixing atmospheric nitrogen by the nitrogenase enzyme complex is present in restricted prokaryotes (diazotrophs). The other reduction pathways are assimilatory nitrate reduction and dissimilatory nitrate reduction both for conversion to ammonia, and denitrification. Denitrification is a respiration in which nitrate or nitrite is reduced as a terminal electron acceptor under low oxygen or anoxic conditions, producing gaseous nitrogen compounds (N2, NO and N2O) to the atmosphere. The two oxidation pathways are nitrification and anaerobic ammonium oxidation (anammox). Nitrification is the oxidation of ammonia (NH3) with oxygen into nitrite followed by the oxidation of nitrite into nitrate. The first step is performed by ammonia-oxidizing microorganisms (e.g., Nitrosomonas and Nitrosococcus) and the second step by nitrite-oxidizing microorganisms (e.g., Nitrobacter). Anammox is a biochemical process of oxidizing ammonium (NH4+) into dinitrogen gas (N2) using nitrite as an electron acceptor. It occurs in the anammoxosome, a membrane bound compartment inside the cytoplasm, of anammox bacteria (e.g., Planctomycetes).
